Lipids in an organism or community that the file does not name
Subsystem of SRR9220337.asm1 (Gibbons-Lab/2021_microbiome_course_data), a genome-scale metabolic model of an organism or community that the file does not name. It holds 10 reactions and 12 genes.
The model file names no subsystems; reactions are grouped by the subsystem or pathway that their identifiers have in BiGG, VMH, KEGG or MetaCyc, so a group may be only a fragment of its pathway.

reaction | equation | compartment | EC | gene rule | PMID
Acetyl CoA C acyltransferase  decanoyl CoA | Acetyl-CoA + Decanoyl CoA <-> 3-Oxododecanoyl-CoA + CoA | cytosol | 2.3.1.16 | k141_647_6 | -
Acetyl CoA C acyltransferase  dodecanoyl CoA | Acetyl-CoA + Dodecanoyl CoA n C120CoA <-> 3-Oxotetradecanoyl-CoA + CoA | cytosol | - | k141_647_6 | -
Acyl CoA dehydrogenase  decanoyl CoA | Decanoyl CoA + NAD+ <-> Trans-Dec-2-enoyl-CoA + H+ + NADH | cytosol | 1.3.99.3 | k141_624_24 | -
Acyl CoA dehydrogenase  dodecanoyl CoA | Dodecanoyl CoA n C120CoA + NAD+ <-> H+ + NADH + Trans Dodec 2 enoyl CoA | cytosol | - | k141_624_24 | -
3 hydroxyacyl CoA dehydratase  3 hydroxydodecanoyl CoA | (S)-3-Hydroxydodecanoyl-CoA <-> H2O + Trans Dodec 2 enoyl CoA | cytosol | 4.2.1.17, 4.2.1.74 | k141_815_9 | -
Acyl-CoA dehydrogenase (hexadecanoyl-CoA) | NAD+ + Palmitoyl-CoA (n-C16:0CoA) <-> H+ + Trans-Hexadec-2-enoyl-CoA + NADH | cytosol | - | k141_624_24 or k141_663_29 | -
3 hydroxyacyl CoA dehydrogenase  acetoacetyl CoA | Acetoacetyl-CoA + H+ + NADH <-> S 3 Hydroxybutyryl CoA + NAD+ | cytosol | 1.1.1.35 | k141_815_7 | -
3 hydroxyacyl CoA dehydratase  3 hydroxybutanoyl CoA | S 3 Hydroxybutyryl CoA <-> Crotonoyl-CoA + H2O | cytosol | 4.2.1.150, 4.2.1.17, 4.2.1.55 | k141_815_9 | -
3 hydroxyacyl CoA dehydrogenase | 3-Hydroxy-2-methylpropanoate + NAD+ -> H+ + S Methylmalonate semialdehyde + NADH | cytosol | - | k141_815_7 | -
B-ketoacyl synthetase (n-C14:0) | Acetyl-CoA + 17 H+ + 6 Malonyl CoA + 12 NADPH -> 6 CO2 + 7 CoA + 5 H2O + 12 NADP+ + Tetradecanoate (n-C14:0) | cytosol | 2.3.1.41 | (k141_338_118 and k141_722_41 and k141_722_43 and k141_722_44 and k141_722_45) or (k141_624_160 and k141_693_41 and k141_722_41 and k141_722_43 and k141_722_44 and k141_722_45) | -